Porphyrin and chlorophyll metabolism in Beutenbergia cavernae (strain ATCC BAA-8 / DSM 12333 / NBRC 16432)
Subsystem of Path2Models BMID000000141487, a genome-scale metabolic model of Beutenbergia cavernae (strain ATCC BAA-8 / DSM 12333 / NBRC 16432). It holds 21 reactions and 27 genes.
The model assigns no subsystems; reactions are grouped by the KEGG pathway of their KEGG reaction, so a group may be only a fragment of its pathway. Arrows are two-way because the pipeline did not curate directions.

- H2O + heme b + Farnesyl diphosphate ⇌ diphosphate(3-) + ferroheme o in the intracellular. protoheme IX farnesyltransferase (EC 2.5.1.-), encoded by Bcav_2160 or MetaCyc_GI1Z_2191_MONOMER.
- ferroheme o ⇌ heme a in the intracellular. R07412, encoded by Bcav_2347.
- ATP + L-glutamate + tRNA(Glu) ⇌ diphosphate(3-) + AMP + L-glutamyl-tRNA(Glu) in the intracellular. L-glutamate:tRNA(Glu) ligase (AMP-forming) (EC 6.1.1.17, 6.1.1.24), encoded by Bcav_1565 or MetaCyc_GI1Z_1585_MONOMER.
- H(+) + NADPH + L-glutamyl-tRNA(Glu) ⇌ (S)-4-amino-5-oxopentanoic acid zwitterion + NADP(+) + tRNA(Glu) in the intracellular. L-glutamate-semialdehyde: NADP+ oxidoreductase(L-glutamyl-tRNA(Glu)-forming) (EC 1.2.1.70), encoded by Bcav_4009 or MetaCyc_GI1Z_4062_MONOMER.
- 5-aminolevulinate ⇌ (S)-4-amino-5-oxopentanoic acid zwitterion in the intracellular. (S)-4-Amino-5-oxopentanoate 4,5-aminomutase (EC 5.4.3.8), encoded by Bcav_4015.
- 2 H(+) + heme b ⇌ Fe(2+) + Protoporphyrin in the intracellular. protoheme ferro-lyase (protoporphyrin-forming) (EC 4.99.1.1), encoded by Bcav_1088 or MetaCyc_GI1Z_1103_MONOMER.
- H(+) + 2 H(+) + siroheme ⇌ Fe(2+) + sirohydrochlorin in the intracellular. S-Adenosyl-L-methionine:uroporphyrin-III C-methyltransferase (EC 4.99.1.4), encoded by Bcav_2797.
- H(+) + NADH(2-) + sirohydrochlorin ⇌ NAD(+) + dihydrosirohydrochlorin in the intracellular. S-Adenosyl-L-methionine:uroporphyrin-III C-methyltransferase (EC 1.3.1.76, 2.1.1.107), encoded by Bcav_2797.
- H(+) + 2 S-adenosyl-L-homocysteine + dihydrosirohydrochlorin ⇌ 2 S-adenosyl-L-methionine + uroporphyrinogen III(8-) in the intracellular. S-adenosyl-L-methionine:uroporphyrin-III C-methyltransferase (EC 2.1.1.107), encoded by Bcav_2797.
- 2 CO(2) + 2 5'-deoxyadenosine + protoporphyrinogen(2-) + 2 L-methionine zwitterion ⇌ 2 S-adenosyl-L-methionine + coproporphyrinogen III(4-) in the intracellular. coproporphyrinogen-III:S-adenosyl-L-methionine oxidoreductase(decarboxylating) (EC 1.3.99.22), encoded by Bcav_1745 or MetaCyc_GI1Z_1768_MONOMER.
- 4 H(+) + uroporphyrinogen III(8-) ⇌ 4 CO(2) + coproporphyrinogen III(4-) in the intracellular. Uroporphyrinogen-III carboxy-lyase (EC 4.1.1.37), encoded by Bcav_4010 or MetaCyc_GI1Z_4063_MONOMER.
- 4 H(+) + uroporphyrinogen I ⇌ 4 CO(2) + coproporphyrinogen I in the intracellular. Uroporphyrinogen I carboxy-lyase (EC 4.1.1.37), encoded by Bcav_4010 or MetaCyc_GI1Z_4063_MONOMER.
- 2 H(+) + dioxygen + coproporphyrinogen III(4-) ⇌ 2 CO(2) + 2 H2O + protoporphyrinogen(2-) in the intracellular. Coproporphyrinogen:oxygen oxidoreductase(decarboxylating) (EC 1.3.3.3), encoded by Bcav_1745.
- 3 hydrogen peroxide + Protoporphyrin ⇌ protoporphyrinogen(2-) + 3 dioxygen in the intracellular. protoporphyrinogen-IX:oxygen oxidoreductase (EC 1.3.3.4), encoded by Bcav_4011 or Bcav_2375 or MetaCyc_GI1Z_4064_MONOMER.
- Fe(3+) + 3 H2O + carbon monoxide(1+) + biliverdin(2-) + FAD + globin ⇌ FADH2 + 3 dioxygen + hemoglobin in the intracellular. Hemoglobin:oxygen oxidoreductase (alpha-methylene-oxydizing, hydroxylating) (EC 1.14.99.3), encoded by Bcav_3872.
- 2 H2O + 2 biliverdin(2-) ⇌ dioxygen + 2 bilirubin(2-) in the intracellular. Bilirubin:oxygen oxidoreductase (EC 1.3.3.5), encoded by MetaCyc_GI1Z_4058_MONOMER.
- Protoporphyrin + 3 Menaquinol ⇌ protoporphyrinogen(2-) + 3 Menaquinone in the intracellular. protoporphyrinogen IX:menaquinone oxidoreductase (EC 1.3.5.3), encoded by Bcav_2375 or Bcav_4011.
- H2O + uroporphyrinogen III(8-) ⇌ preuroporphyrinogen(8-) in the intracellular. Hydroxymethylbilane hydro-lyase(cyclizing) (EC 4.2.1.75), encoded by Bcav_2796 or Bcav_4013.
- H2O + 4 porphobilinogen(1-) ⇌ 4 NH4(+) + preuroporphyrinogen(8-) in the intracellular. porphobilinogen:(4-[2-carboxyethyl]-3-[carboxymethyl]pyrrol-2-yl)methyltransferase (hydrolysing) (EC 2.5.1.61, 4.2.1.24, 4.3.1.8), encoded by Bcav_4012.
- H(+) + 2 H2O + porphobilinogen(1-) ⇌ 2 5-aminolevulinate in the intracellular. 5-aminolevulinate hydro-lyase (adding 5-aminolevulinate and cyclizing; porphobilinogen-forming) (EC 4.2.1.24), encoded by Bcav_4014 or MetaCyc_GI1Z_4067_MONOMER.
- 2 H2O + 2 ATP + 2 L-glutamine zwitterion + hydrogenobyrinate ⇌ 2 H(+) + 2 ADP + 2 L-glutamate + 2 phosphate + hydrogenobyrinate a,c-diamide in the intracellular. R05224 (EC 6.3.5.9), encoded by MetaCyc_GI1Z_2187_MONOMER or MetaCyc_GI1Z_4271_MONOMER.

Genes: Bcav_1745, MetaCyc_GI1Z_1768_MONOMER, Bcav_2160, MetaCyc_GI1Z_2191_MONOMER, Bcav_1088, MetaCyc_GI1Z_1103_MONOMER, Bcav_4011, Bcav_2375, MetaCyc_GI1Z_4064_MONOMER, Bcav_4010, MetaCyc_GI1Z_4063_MONOMER, Bcav_2796, Bcav_4013, Bcav_2797, Bcav_4012, Bcav_4014, MetaCyc_GI1Z_4067_MONOMER, Bcav_4015, Bcav_4009, MetaCyc_GI1Z_4062_MONOMER, Bcav_1565, MetaCyc_GI1Z_1585_MONOMER, Bcav_2347, Bcav_3872, MetaCyc_GI1Z_2187_MONOMER, MetaCyc_GI1Z_4271_MONOMER, MetaCyc_GI1Z_4058_MONOMER